One subsystem of Model Exported from COBRA Toolbox (emilpaulitz/PCM), a genome-scale metabolic model of Arabidopsis thaliana: 3 reactions.

1. ATP:L-glutamate 5-phosphotransferase, EC 2.7.2.11
   Adenosine 5-triphosphate + Glutamate + 2 H+, proton => Adenosine 5-diphosphate + L-gamma-glutamyl  (chloroplast)

2. L-glutamate-5-semialdehyde:NADP+ 5-oxidoreductase (phosphorylating), EC 1.2.1.41
   NADPH + L-gamma-glutamyl => NADP+ + Orthophosphate + H+, proton + L-glutamic  (chloroplast)

3. (spontaneous)
   L-glutamic <=> H2O, water + H+, proton + (S)-1-pyrroline-5-carboxylate  (chloroplast)

Subsystem: MetaCyc:L-proline biosynthesis I (from L-glutamate)